Histidine metabolism in Salmonella enterica subsp enterica serovar Enteritidis str 639672 50
Subsystem of AGORA2 Salmonella enterica subsp enterica serovar Enteritidis str 639672 50, a genome-scale metabolic model of Salmonella enterica subsp enterica serovar Enteritidis str 639672 50, version 2.01. It holds 17 reactions and 15 genes.

- ATP + 5-Phospho-alpha-D-ribose 1-diphosphate -> Diphosphate + 1-(5-Phosphoribosyl)-ATP in the cytosol. ATP phosphoribosyltransferase (EC 2.4.2.17), encoded by 910419.3.3205_1.peg. MetaNetX MNXR68424.
- H2O + 1-(5-Phosphoribosyl)-ATP -> H+ + Diphosphate + 1-(5-Phosphoribosyl)-AMP in the cytosol. phosphoribosyl-ATP pyrophosphatase (EC 3.6.1.31), encoded by 910419.3.3198_5_4.peg. MetaNetX MNXR4426.
- H2O + 1-(5-Phosphoribosyl)-AMP -> 1-(5-Phosphoribosyl)-5-[(5-phosphoribosylamino)methylideneamino]imidazole-4-carboxamide in the cytosol. phosphoribosyl-AMP cyclohydrolase (EC 3.5.4.19), encoded by 910419.3.3198_5_4.peg. MetaNetX MNXR4424.
- 1-(5-Phosphoribosyl)-5-[(5-phosphoribosylamino)methylideneamino]imidazole-4-carboxamide <-> 5-[(5-phospho-1-deoxyribulos-1-ylamino)methylideneamino]-1-(5-phosphoribosyl)imidazole-4-carboxamide in the cytosol. 1-(5-phosphoribosyl)-5-[(5-phosphoribosylamino)methylideneamino)imidazole-4-carboxamide isomerase (EC 5.3.1.16), encoded by 910419.3.3200_6.peg. MetaNetX MNXR4439.
- L-glutamine + 5-[(5-phospho-1-deoxyribulos-1-ylamino)methylideneamino]-1-(5-phosphoribosyl)imidazole-4-carboxamide -> 5-Amino-1-(5-Phospho-D-ribosyl)imidazole-4-carboxamide + D-erythro-1-(Imidazol-4-yl)glycerol 3-phosphate + L-glutamate + H+ in the cytosol. Imidazole-glycerol-3-phosphate synthase (EC 2.4.2.-), encoded by 910419.3.3201_7.peg. MetaNetX MNXR31741.
- D-erythro-1-(Imidazol-4-yl)glycerol 3-phosphate -> H2O + 3-(Imidazol-4-yl)-2-oxopropyl phosphate in the cytosol. imidazoleglycerol-phosphate dehydratase (EC 4.2.1.19), encoded by 910419.3.3202_11_8.peg. MetaNetX MNXR3090.
- 2-Oxoglutarate + L-Histidinol phosphate <-> L-glutamate + 3-(Imidazol-4-yl)-2-oxopropyl phosphate in the cytosol. Histidinol-phosphate aminotransferase (EC 2.6.1.9), encoded by 910419.3.3203_9.peg. MetaNetX MNXR31722.
- H2O + L-Histidinol phosphate -> L-Histidinol + phosphate in the cytosol. histidinol-phosphatase (EC 3.1.3.15), encoded by 910419.3.3202_11_8.peg. MetaNetX MNXR2969.
- H2O + L-Histidinol + 2 NAD+ -> 3 H+ + L-histidine + 2 NADH in the cytosol. histidinol dehydrogenase (EC 1.1.1.23), encoded by 910419.3.3204_15.peg. MetaNetX MNXR2968.
- L-histidine -> Ammonium + Urocanate in the cytosol. Histidase (EC 4.3.1.3), encoded by SEEE7250_RS33050. MetaNetX MNXR83116.
- H2O + Urocanate -> 4-Imidazolone-5-propanoate in the cytosol. Urocanase (EC 4.2.1.49), encoded by SEEE7250_RS33045. KEGG R02914; MetaNetX MNXR105150.
- 4-Imidazolone-5-propanoate + H2O -> N-Formimidoyl-L-glutamate + H+ in the cytosol. Imidazolonepropionase (EC 3.5.2.7), encoded by SEEE7250_RS33030. Rhea 23663; KEGG R02288; MetaNetX MNXR100896.
- N-Formimidoyl-L-glutamate + H2O + H+ -> Formamide + L-glutamate in the cytosol. formimidoylglutamase (EC 3.5.3.8), encoded by SEEE7250_RS33035. MetaNetX MNXR33152.
- L-Histidinol + NAD+ <-> H+ + L-Histidinal + NADH in the cytosol. L-histidinol:NAD+ oxidoreductase, encoded by SEEE7250_RS38995. MetaNetX MNXR58251.
- H2O + L-Histidinal + NAD+ -> 2 H+ + L-histidine + NADH in the cytosol. L-histidinal:NAD+ oxidoreductase, encoded by SEEE7250_RS38995. MetaNetX MNXR59227.
- H2O + imidazole-4-acetaldehyde + NAD+ -> 2 H+ + imidazol-4-ylacetate + NADH in the cytosol. Imidazole Acetaldeyde Dehydrogenase (EC 1.2.1.3), encoded by SEEE7250_RS36015. Rhea 31062; KEGG R04065; MetaNetX MNXR95745.
- H2O + Indole-3-acetamide -> indole-3-acetate + Ammonium in the cytosol. iad[c] amidohydrolase (EC 3.5.1.4), encoded by SEEE7250_RS31220 or SEEE7250_RS32760. MetaNetX MNXR81679.